One subsystem of Gut microbiome atlas model msp_0378, a genome-scale metabolic model of [Eubacterium] sp. CAG:156 (metagenomic species pangenome msp_0378): 3 reactions.
The model file names no subsystems; reactions are grouped by the subsystem or pathway that their identifiers have in BiGG, VMH, KEGG or MetaCyc, so a group may be only a fragment of its pathway.

reaction | equation | compartment | EC | gene rule | PMID
Acetyl-CoA:orthophosphate acetyltransferase | Phosphate + Acetyl-CoA + H+ <-> CoA + Acetylphosphate | cytosol | 2.3.1.8 | - | -
ATP:acetate phosphotransferase | ADP + Acetylphosphate -> ATP + Acetate + H+ | cytosol | 2.7.2.1, 2.7.2.15 | - | -
(5-Glutamyl)-peptide:amino-acid 5-glutamyltransferase | H+ + Taurine + (5-L-Glutamyl)-peptide <-> 5-Glutamyl-taurine + Peptide | cytosol | 2.3.2.2 | - | -

Subsystem: Taurine and hypotaurine metabolism